34062.31 (emmamglass/Bacterial_Pathogens_GENRE_Database): Pentose phosphate pathway
Organism: Faucicola osloensis
11 reactions and 11 genes.
The model file names no subsystems; reactions are grouped by the subsystem or pathway that their identifiers have in BiGG, VMH, KEGG or MetaCyc, so a group may be only a fragment of its pathway.
Gene identifiers with a prefix, such as scou:SCORR_v1c07590, appear to be sequence matches in KEGG and can belong to other species.

1. Phosphoglucomutase, EC 5.4.2.2, 5.4.2.7
   Ribose 1-phosphate ⇌ alpha-D-Ribose 5-phosphate  (cytosol)
   Genes: scou:SCORR_v1c07590 or mos:AXE82_09875

2. Transketolase, EC 2.2.1.1
   D-Xylulose5-phosphate + alpha-D-Ribose 5-phosphate ⇌ Sedoheptulose7-phosphate + Glyceraldehyde3-phosphate  (cytosol)
   Genes: mos:AXE82_00970

3. D-Fructose 6-phosphate:D-glyceraldehyde-3-phosphate glycolaldehyde transferase, EC 2.2.1.1
   D-Xylulose5-phosphate + D-Erythrose4-phosphate ⇌ 6-O-phosphonato-beta-D-fructofuranose + Glyceraldehyde3-phosphate  (cytosol)
   Genes: mos:AXE82_00970

4. Transaldolase, EC 2.2.1.2
   Glyceraldehyde3-phosphate + Sedoheptulose7-phosphate ⇌ D-fructose-6-phosphate + D-Erythrose4-phosphate  (cytosol)
   Genes: mos:AXE82_01265

5. D-Arabino-Hex-3-Ulose-6-Phosphate Isomerase, EC 5.3.1.27
   D-arabino-6-Phospho-hex-3-ulose ⇌ 6-O-phosphonato-beta-D-fructofuranose  (cytosol)
   Genes: mmet:MCMEM_0644

6. Phosphogluconate Dehydrogenase (Decarboxylating), EC 1.1.1.351, 1.1.1.44
   6-Phospho-D-gluconate + NADP ⇌ D-Ribulose5-phosphate + NADPH + CO2  (cytosol)
   Genes: snu:SPNA45_01674 or mara:D0851_02220

7. D-Arabino-Hex-3-Ulose-6-Phosphate Formaldehyde-Lyase (D-Ribulose-5-Phosphate-Forming), EC 4.1.2.43
   Formaldehyde + D-Ribulose5-phosphate ⇌ D-arabino-6-Phospho-hex-3-ulose  (cytosol)
   Genes: mmet:MCMEM_0644

8. 5-phosphoribose isomerase, EC 5.3.1.6
   ribose-5-phosphate ⇌ D-Ribulose5-phosphate  (cytosol)
   Genes: mos:AXE82_00295 or dfg:B0537_15720

9. Erythrose-4-Phosphate Epimerase, EC 5.1.3.1
   D-Ribulose5-phosphate ⇌ D-Xylulose5-phosphate  (cytosol)
   Genes: mos:AXE82_10070

10. Ribokinase, EC 2.7.1.15
   D-Ribose + ATP ⇌ ADP + H+ + ribose-5-phosphate  (cytosol)
   Genes: sala:ESZ53_00490

11. Deoxyribokinase, EC 2.7.1.15
   deoxyribose-5-phosphate + ADP + H+ ⇌ Thyminose + ATP  (cytosol)
   Genes: sala:ESZ53_00490